AGORA2 Salmonella enterica subsp enterica serovar Muenchen str 08 1125: Tetrahydrobiopterin metabolism
Organism: Salmonella enterica subsp enterica serovar Muenchen str 08 1125
3 reactions and 2 genes.

- 6,7-dihydrobiopterin + H+ + NADH => NAD+ + 5,6,7,8-tetrahydrobiopterin in the cytosol. 6, 7-Dihydropteridine Reductase (EC 1.5.1.34), encoded by L098_RS05265.
- GTP + H2O => 7,8-dihydroneopterin 3-triphosphate(4-) + Formate + H+ in the cytosol. GTP Cyclohydrolase I (EC 3.5.4.16), encoded by 1328334.3.4562_1.peg.
- 6,7-dihydrobiopterin + H+ + NADPH => NADP+ + 5,6,7,8-tetrahydrobiopterin in the cytosol. NADPH:6, 7-Dihydropteridine Oxidoreductase Ec:1.5.1.34, encoded by L098_RS05265.